AGORA2 Acinetobacter baumannii Naval 82: CoA synthesis
Organism: Acinetobacter baumannii Naval 82
11 reactions and 8 genes.

1. acyl-carrier protein synthase, EC 2.7.8.7
   apoprotein + Coenzyme A -> acyl carrier protein + proton + adenosine 3,5-bismonophosphate(4-)  (cytosol)

2. 3-methyl-2-oxobutanoate hydroxymethyltransferase, EC 2.1.2.11
   3-methyl-2-oxobutanoate + Water + 5,10-Methylenetetrahydrofolate -> 2-Dehydropantoate + 5,6,7,8-Tetrahydrofolate  (cytosol)
   Genes: 903921.3.2946.peg

3. 2 dehydropantoate 2 reductase, EC 1.1.1.169
   2-Dehydropantoate + proton + Nicotinamide adenine dinucleotide phosphate - reduced <-> Nicotinamide adenine dinucleotide phosphate + (R)-Pantoate  (cytosol)
   Genes: ACINNAV82_RS18220

4. pantothenate synthase, EC 6.3.2.1
   beta-alanine + ATP + (R)-Pantoate -> AMP + proton + (R)-Pantothenate + Diphosphate  (cytosol)
   Genes: 903921.3.2947.peg

5. Pantothenate Kinase, EC 2.7.1.33
   ATP + (R)-Pantothenate -> D-4-Phosphopantothenate + ADP + proton  (cytosol)
   Genes: 903921.3.1733_9.peg

6. Phosphopantothenate-Cysteine Ligase, EC 6.3.2.-, 6.3.2.5
   D-4-Phosphopantothenate + ATP + L-cysteine -> N-((R)-4-Phosphopantothenoyl)-L-cysteine + AMP + proton + Diphosphate  (cytosol)
   Genes: ACINNAV82_RS06435

7. Phosphopantothenoylcysteine Decarboxylase, EC 4.1.1.36
   N-((R)-4-Phosphopantothenoyl)-L-cysteine + proton -> Carbon dioxide + Pantetheine 4-phosphate  (cytosol)
   Genes: 903921.3.272.peg

8. Phosphopantetheine Adenylyltransferase (Ec 2.7.7.3)
   ATP + proton + Pantetheine 4-phosphate -> Dephospho-CoA + Diphosphate  (cytosol)
   Genes: 903921.3.1079_15.peg

9. Dephospho Coenzyme A Kinase, EC 2.7.1.24
   ATP + Dephospho-CoA -> ADP + Coenzyme A + proton  (cytosol)
   Genes: 903921.3.3424_12.peg

10. ATP:Pantothenate 4-Phosphotransferase, EC 2.7.1.33
   ATP + pantetheine <-> ADP + proton + Pantetheine 4-phosphate  (cytosol)
   Genes: 903921.3.1733_9.peg

11. (R)-4-Phosphopantothenate:L-Cysteine Ligase Ec:6.3.2.5
   D-4-Phosphopantothenate + CTP + L-cysteine -> N-((R)-4-Phosphopantothenoyl)-L-cysteine + CMP + proton + Diphosphate  (cytosol)
   Genes: 903921.3.272.peg

Genes: 903921.3.3424_12.peg, ACINNAV82_RS18220, 903921.3.2946.peg, 903921.3.2947.peg, 903921.3.1733_9.peg, 903921.3.272.peg, ACINNAV82_RS06435, 903921.3.1079_15.peg